One subsystem of Model Exported from COBRA Toolbox (emilpaulitz/PCM), a genome-scale metabolic model of an organism or community that the file does not name: 7 reactions and 1 gene.

1. D-mannose-6-phosphate aldose-ketose-isomerase, EC 5.3.1.8
   2 H+, proton + D-Mannose 6-phosphate + 0.446751 prot_standard => D-Fructose 6-phosphate  (chloroplast)
   Note: Evidence and GPR from Uniprot or BRENDA

2. D-mannose-6-phosphate aldose-ketose-isomerase (reversible), EC 5.3.1.8
   D-Fructose 6-phosphate + 0.446751 prot_standard => 2 H+, proton + D-Mannose 6-phosphate  (chloroplast)
   Note: Evidence and GPR from Uniprot or BRENDA

3. GTP:alpha-D-mannose-1-phosphate guanylyltransferase, EC 2.7.7.13
   H+, proton + D-Mannose 1-phosphate + Guanosine triphosphate + 0.446751 prot_standard => Diphosphate, Pyrophosphate + GDP-mannose  (chloroplast)
   Note: Imported from aragem model, gpr from Uniprot

4. D-mannose 6-phosphate 1,6-phosphomutase, EC 5.4.2.8
   2 H+, proton + D-Mannose 6-phosphate + 0.446751 prot_standard => D-Mannose 1-phosphate  (chloroplast)
   Note: Evidence and GPR from Uniprot or BRENDA

5. D-mannose 6-phosphate 1,6-phosphomutase (reversible), EC 5.4.2.8
   D-Mannose 1-phosphate + 0.446751 prot_standard => 2 H+, proton + D-Mannose 6-phosphate  (chloroplast)
   Note: Evidence and GPR from Uniprot or BRENDA

6. alpha-D-Glucose 6-phosphate ketol-isomerase (reversible), EC 5.3.1.9
   D-Fructose 6-phosphate + 0.0239154 prot_G01090 => alpha-D-Glucose 6-phosphate  (chloroplast)
   Genes: ATTaz_0_4G31700

7. alpha-D-Glucose 6-phosphate ketol-isomerase, EC 5.3.1.9
   alpha-D-Glucose 6-phosphate + 0.00466817 prot_G01090 => D-Fructose 6-phosphate  (chloroplast)
   Genes: ATTaz_0_4G31700

Subsystem: MetaCyc:GDP-mannose biosynthesis